Glycolysis/gluconeogenesis in Cutibacterium acnes HL025PA1
Subsystem of AGORA2 Cutibacterium acnes HL025PA1, a genome-scale metabolic model of Cutibacterium acnes HL025PA1, version 2.01. It holds 34 reactions and 51 genes.

reaction | equation | compartment | EC | gene rule | PMID
6-phospho-beta-glucosidase | H2O + Salicin 6-phosphate -> 2-(Hydroxymethyl)phenol + D-Glucose 6-phosphate | cytosol | 3.2.1.86 | HMPREF9587_RS04175 or WP_002515923.1 or HMPREF9587_RS08840 or WP_002517936.1 | -
alpha-D-Glucose 6-phosphate ketol-isomerase | D-Glucose 6-phosphate <-> beta-D-glucose 6-phosphate | cytosol | 5.3.1.9 | HMPREF9587_RS07675 or WP_002516362.1 | -
beta-D-Glucose 6-phosphate ketol-isomerase | beta-D-glucose 6-phosphate <-> D-Fructose 6-phosphate | cytosol | 5.3.1.9 | WP_002516362.1 or HMPREF9587_RS07675 | -
Phosphofructokinase | ATP + D-Fructose 6-phosphate -> ADP + D-Fructose 1,6-bisphosphate + H+ | cytosol | 2.7.1.11 | 765089.3.489_22.peg or 765089.3.671_24.peg | -
Fructose-Bisphosphate Aldolase | D-Fructose 1,6-bisphosphate <-> Dihydroxyacetone phosphate + Glyceraldehyde 3-phosphate | cytosol | 4.1.2.13 | 765089.3.877_4.peg or 765089.3.890_5.peg | -
Triose-Phosphate Isomerase | Dihydroxyacetone phosphate <-> Glyceraldehyde 3-phosphate | cytosol | 5.3.1.1 | 765089.3.1879_45.peg | -
Glyceraldehyde-3-Phosphate Dehydrogenase | Glyceraldehyde 3-phosphate + NAD+ + phosphate <-> 3-Phospho-D-glyceroyl phosphate + H+ + NADH | cytosol | 1.2.1.12, 1.2.1.59 | - | -
Diphosphoglyceromutase | 3-Phospho-D-glyceroyl phosphate <-> 2,3-bisphosphonato-D-glycerate(5-) + H+ | cytosol | 5.4.2.4 | WP_002516528.1 | -
Phosphoglycerate Kinase | 3-Phospho-D-glycerate + ATP <-> 3-Phospho-D-glyceroyl phosphate + ADP | cytosol | 2.7.2.3 | 765089.3.1880_30.peg | -
Pyrophosphate--fructose 6-phosphate 1-phosphotransferase, beta subunit (EC 2.7.1.90) | D-Fructose 6-phosphate + Diphosphate -> D-Fructose 1,6-bisphosphate + H+ + phosphate | cytosol | 2.7.1.90 | 765089.3.1602_26.peg | -
Glucose-6-Phosphate Isomerase | D-Glucose 6-phosphate <-> D-Fructose 6-phosphate | cytosol | 5.3.1.9 | 765089.3.778_27.peg | -
Phosphoglucomutase | D-Glucose 1-phosphate <-> D-Glucose 6-phosphate | cytosol | 5.4.2.2, 5.4.2.5, 5.4.2.8 | HMPREF9587_RS03980 | -
Salicin 6 phosphate glucohydrolase | H2O + Salicin 6-phosphate -> 2-(Hydroxymethyl)phenol + beta-D-glucose 6-phosphate | cytosol | 3.2.1.86 | (WP_002515923.1 or HMPREF9587_RS04175 or WP_002517936.1 or HMPREF9587_RS08840) or (WP_002515923.1 or HMPREF9587_RS04175 or WP_002517936.1 or HMPREF9587_RS08840) | -
Arbutin 6-phosphate glucohydrolase | Arbutin 6-phosphate + H2O -> D-Glucose 6-phosphate + Hydroquinone | cytosol | 3.2.1.86 | WP_002515923.1 or HMPREF9587_RS04175 or HMPREF9587_RS08840 or WP_002517936.1 | -
Arbutin 6-phosphate glucohydrolase | Arbutin 6-phosphate + H2O -> beta-D-glucose 6-phosphate + Hydroquinone | cytosol | 3.2.1.86 | (WP_002515923.1 or HMPREF9587_RS04175 or WP_002517936.1 or HMPREF9587_RS08840) or (HMPREF9587_RS04175 or WP_002515923.1 or HMPREF9587_RS08840 or WP_002517936.1) | -
alcohol dehydrogenase (ethanol) | Ethanol + NAD+ <-> Acetaldehyde + H+ + NADH | cytosol | 1.1.1.1, 1.1.1.71 | (HMPREF9587_RS11145 or WP_002521768.1 or HMPREF9587_RS07310 or WP_002535983.1 or HMPREF9587_RS03830 or HMPREF9587_RS08675) or (HMPREF9587_RS07310 or HMPREF9587_RS11145 or WP_002521768.1 or HMPREF9587_RS08675 or WP_002535983.1 or HMPREF9587_RS03830) | -
Aldehyde Dehydrogenase (Acetaldehyde, NAD) | Acetaldehyde + H2O + NAD+ -> Acetate + 2 H+ + NADH | cytosol | 1.2.1.3, 1.2.1.5 | WP_002516030.1 | -
Acetyl Coenzyme A Synthetase | Acetate + ATP + CoA -> Acetyl-CoA + AMP + Diphosphate | cytosol | 6.2.1.1 | HMPREF9587_RS03035 or HMPREF9587_RS03025 | -
6-phospho-beta-glucosidase | 6-Phospho-beta-D-glucosyl-(1,4)-D-glucose + H2O -> D-Glucose 6-phosphate + D-glucose | cytosol | 3.2.1.86 | (HMPREF9587_RS08840 or WP_002517936.1 or WP_002515923.1 or HMPREF9587_RS04175) or (HMPREF9587_RS08840 or WP_002517936.1 or HMPREF9587_RS04175 or WP_002515923.1) | -
aldose 1-epimerase (glucose), reversible | beta D-glucose <-> D-glucose | cytosol | 5.1.3.3 | HMPREF9587_RS03540 or WP_002515534.1 | -
Hexokinase (D-Glucose:ATP) | ATP + D-glucose -> ADP + D-Glucose 6-phosphate + H+ | cytosol | 2.7.1.1, 2.7.1.2 | WP_002515305.1 | -
Enolase | D-Glycerate 2-phosphate <-> H2O + Phosphoenolpyruvate | cytosol | 4.2.1.11 | 765089.3.7_3.peg | -
Pyruvate Kinase | ADP + H+ + Phosphoenolpyruvate -> ATP + Pyruvate | cytosol | 2.7.1.40 | 765089.3.1926_36.peg | -
Pyruvate,phosphate dikinase. | ATP + phosphate + Pyruvate -> AMP + H+ + Phosphoenolpyruvate + Diphosphate | cytosol | 2.7.9.1 | WP_002536487.1 or HMPREF9587_RS07370 | -
fructose-1-phosphate kinase | ATP + D-Fructose 1-phosphate -> ADP + D-Fructose 1,6-bisphosphate + H+ | cytosol | 2.7.1.56 | (unknown gene and (HMPREF9587_RS09265 or WP_007401097.1)) or (WP_002537254.1 or HMPREF9587_RS01345 or WP_002515823.1 or HMPREF9587_RS08245) | -
glucose-1-phosphate adenylyltransferase | ATP + D-Glucose 1-phosphate + H+ -> ADP alpha-D-glucoside(2-) + Diphosphate | cytosol | 2.7.7.27 | unknown gene and (HMPREF9587_RS01845 or WP_002515129.1) | -
ATPD-glucose 6-phosphotransferase | ATP + beta D-glucose -> ADP + beta-D-glucose 6-phosphate + H+ | cytosol | 2.7.1.1 | WP_002515305.1 | -
Bifurcating L-Lactate Dehydrogenase | L-lactate [cytosol] + NAD+ [cytosol] -> H+ [extracellular space] + NADH [cytosol] + Pyruvate [cytosol] | several | - | - | -
pyruvate dehydrogenase (dihydrolipoamide dehydrogenase) | dihydrolipoamide + NAD+ -> H+ + lipoamide + NADH | cytosol | 1.8.1.4 | HMPREF9587_RS00855 or (HMPREF9587_RS04580 or HMPREF9587_RS07065) | -
3-Phospho-D-erythronate hydro-lyase | 3-Phospho-D-erythronate <-> H2O + Phosphoenol-4-deoxy-3-tetrulosonate | cytosol | - | WP_002515608.1 or HMPREF9587_RS02995 | -
Phosphofructokinase | ATP + D-Tagatose 6-phosphate -> ADP + H+ + D-Tagatose 1,6-biphosphate | cytosol | 2.7.1.11 | ((WP_007401097.1 or HMPREF9587_RS09265) and unknown gene) or (HMPREF9587_RS09000 or WP_011183599.1 or WP_002519750.1) or WP_002535989.1 or (HMPREF9587_RS01345 or WP_002537254.1 or HMPREF9587_RS08245 or WP_002515823.1) | -
Phosphoglycerate Mutase | D-Glycerate 2-phosphate <-> 3-Phospho-D-glycerate | cytosol | 5.4.2.1, 5.4.2.11, 5.4.2.12 | 765089.3.200_33.peg | -
D-Glycerate-3-phosphate phosphohydrolase | 3-Phospho-D-glycerate + H2O -> D-glycerate + phosphate | cytosol | - | HMPREF9587_RS05410 | -
D-Glyceraldehyde:NAD+ Oxidoreductase Ec:1.2.1.3 | D-Glyceraldehyde + H2O + NAD+ <-> D-glycerate + 2 H+ + NADH | cytosol | 1.2.1.3 | WP_002516030.1 | -

Genes: HMPREF9587_RS04175, WP_002515923.1, HMPREF9587_RS08840, WP_002517936.1, HMPREF9587_RS03035, HMPREF9587_RS03025, HMPREF9587_RS11145, WP_002521768.1, HMPREF9587_RS07310, WP_002535983.1, HMPREF9587_RS03830, HMPREF9587_RS08675, WP_002516030.1, WP_002516528.1, 765089.3.7_3.peg, 765089.3.877_4.peg, 765089.3.890_5.peg, HMPREF9587_RS09265, WP_007401097.1, WP_002537254.1, HMPREF9587_RS01345, WP_002515823.1, HMPREF9587_RS08245, HMPREF9587_RS07675, WP_002516362.1, HMPREF9587_RS03540, WP_002515534.1, HMPREF9587_RS01845, WP_002515129.1, HMPREF9587_RS05410, WP_002515305.1, HMPREF9587_RS00855, HMPREF9587_RS04580, HMPREF9587_RS07065, WP_002515608.1, HMPREF9587_RS02995, 765089.3.489_22.peg, 765089.3.671_24.peg, 765089.3.1602_26.peg, HMPREF9587_RS09000, WP_011183599.1, WP_002519750.1, WP_002535989.1, 765089.3.778_27.peg, 765089.3.1880_30.peg, 765089.3.200_33.peg, HMPREF9587_RS03980, WP_002536487.1, HMPREF9587_RS07370, 765089.3.1926_36.peg, 765089.3.1879_45.peg